Pathway: Biosynthesis of secondary metabolites - Achromobacter sp. E1 (part 1 of 2)
KEGG pathway achm01110
Organism: Achromobacter sp. E1 (Prokaryotes > Bacteria > Betaproteobacteria > Achromobacter)
The steps and any description are KEGG's general ones. This genome's genes are matched to them by orthology.
Only part of this genome's gene assignments is listed here.
Class: Pathway map

Valine/isoleucine biosynthesis, pyruvate => valine / 2-oxobutanoate => isoleucine (module M00019, complete in this genome)
Step 1: Pyruvate <=> (S)-2-Acetolactate. (S)-2-Acetolactate + CO2 <=> 2 Pyruvate (R00226, EC 2.2.1.6). Catalysed by acetolactate synthase I/II/III large subunit: ilvB (V6V88_00270), V6V88_05340; acetolactate synthase I/III small subunit: ilvN (V6V88_05345).
Step 2: (S)-2-Acetolactate <=> 3-Hydroxy-3-methyl-2-oxobutanoic acid (R05071, EC 1.1.1.86). Catalysed by ketol-acid reductoisomerase: ilvC (V6V88_05350).
Step 3: 3-Hydroxy-3-methyl-2-oxobutanoic acid <=> (R)-2,3-Dihydroxy-3-methylbutanoate. (R)-2,3-Dihydroxy-3-methylbutanoate + NADP+ <=> 3-Hydroxy-3-methyl-2-oxobutanoic acid + NADPH + H+ (R04440, EC 1.1.1.86). Catalysed by ketol-acid reductoisomerase: ilvC.
  Alternative to steps 2-3: (S)-2-Acetolactate => (R)-2,3-Dihydroxy-3-methylbutanoate. (R)-2,3-Dihydroxy-3-methylbutanoate + NADP+ <=> (S)-2-Acetolactate + NADPH + H+ (R04439, EC 1.1.1.86). Catalysed by ketol-acid reductoisomerase: ilvC.
Step 4: (R)-2,3-Dihydroxy-3-methylbutanoate <=> 3-Methyl-2-oxobutanoic acid. (R)-2,3-Dihydroxy-3-methylbutanoate <=> 3-Methyl-2-oxobutanoic acid + H2O (R04441, EC 4.2.1.9). Catalysed by dihydroxy-acid dehydratase: ilvD (V6V88_03330), ilvD (V6V88_25215).
Step 5: 3-Methyl-2-oxobutanoic acid <=> L-Valine. L-Valine + 2-Oxoglutarate <=> 3-Methyl-2-oxobutanoic acid + L-Glutamate (R01214, EC 2.6.1.42). Catalysed by branched-chain amino acid aminotransferase: V6V88_04850.
Step 6: New starting compound: 2-Oxobutanoate <=> (S)-2-Aceto-2-hydroxybutanoate. Pyruvate + 2-Oxobutanoate <=> (S)-2-Aceto-2-hydroxybutanoate + CO2 (R08648, EC 2.2.1.6). Catalysed by acetolactate synthase I/II/III large subunit: ilvB, V6V88_05340; acetolactate synthase I/III small subunit: ilvN.
Step 7: (S)-2-Aceto-2-hydroxybutanoate <=> (R)-3-Hydroxy-3-methyl-2-oxopentanoate (R05069, EC 1.1.1.86). Catalysed by ketol-acid reductoisomerase: ilvC.
Step 8: (R)-3-Hydroxy-3-methyl-2-oxopentanoate <=> (R)-2,3-Dihydroxy-3-methylpentanoate. (R)-2,3-Dihydroxy-3-methylpentanoate + NADP+ <=> (R)-3-Hydroxy-3-methyl-2-oxopentanoate + NADPH + H+ (R05068, EC 1.1.1.86). Catalysed by ketol-acid reductoisomerase: ilvC.
Step 9: (R)-2,3-Dihydroxy-3-methylpentanoate <=> (S)-3-Methyl-2-oxopentanoic acid. (R)-2,3-Dihydroxy-3-methylpentanoate <=> (S)-3-Methyl-2-oxopentanoic acid + H2O (R05070, EC 4.2.1.9). Catalysed by dihydroxy-acid dehydratase: ilvD.
Step 10: (S)-3-Methyl-2-oxopentanoic acid <=> L-Isoleucine. L-Isoleucine + 2-Oxoglutarate <=> (S)-3-Methyl-2-oxopentanoic acid + L-Glutamate (R02199, EC 2.6.1.42). Catalysed by branched-chain amino acid aminotransferase: V6V88_04850.

Histidine biosynthesis, PRPP => histidine (module M00026, complete in this genome)
Step 1: 5-Phospho-alpha-D-ribose 1-diphosphate <=> 1-(5-Phospho-D-ribosyl)-ATP. 1-(5-Phospho-D-ribosyl)-ATP + Diphosphate <=> ATP + 5-Phospho-alpha-D-ribose 1-diphosphate (R01071, EC 2.4.2.17). Catalysed by ATP phosphoribosyltransferase: hisG (V6V88_00870).
Step 2: 1-(5-Phospho-D-ribosyl)-ATP <=> Phosphoribosyl-AMP. Reaction R04035.
Step 3: Phosphoribosyl-AMP <=> 5-(5-Phospho-D-ribosylaminoformimino)-1-(5-phosphoribosyl)-imidazole-4-carboxamide. Phosphoribosyl-AMP + H2O <=> 5-(5-Phospho-D-ribosylaminoformimino)-1-(5-phosphoribosyl)-imidazole-4-carboxamide (R04037, EC 3.5.4.19). Catalysed by phosphoribosyl-AMP cyclohydrolase: hisI (V6V88_00835).
Step 4: 5-(5-Phospho-D-ribosylaminoformimino)-1-(5-phosphoribosyl)-imidazole-4-carboxamide <=> N-(5'-Phospho-D-1'-ribulosylformimino)-5-amino-1-(5''-phospho-D-ribosyl)-4-imidazolecarboxamide (R04640, EC 5.3.1.16). Catalysed by phosphoribosylformimino-5-aminoimidazole carboxamide ribotide isomerase: hisA (V6V88_00845).
Step 5: N-(5'-Phospho-D-1'-ribulosylformimino)-5-amino-1-(5''-phospho-D-ribosyl)-4-imidazolecarboxamide <=> D-erythro-1-(Imidazol-4-yl)glycerol 3-phosphate. N-(5'-Phospho-D-1'-ribulosylformimino)-5-amino-1-(5''-phospho-D-ribosyl)-4-imidazolecarboxamide + L-Glutamine <=> D-erythro-1-(Imidazol-4-yl)glycerol 3-phosphate + 1-(5'-Phosphoribosyl)-5-amino-4-imidazolecarboxamide + L-Glutamate (R04558, EC 4.3.2.10). Catalysed by imidazole glycerol-phosphate synthase subunit HisF: hisF (V6V88_00840); imidazole glycerol-phosphate synthase subunit HisH: hisH (V6V88_00850).
Step 6: D-erythro-1-(Imidazol-4-yl)glycerol 3-phosphate <=> 3-(Imidazol-4-yl)-2-oxopropyl phosphate. D-erythro-1-(Imidazol-4-yl)glycerol 3-phosphate <=> 3-(Imidazol-4-yl)-2-oxopropyl phosphate + H2O (R03457, EC 4.2.1.19). Catalysed by imidazoleglycerol-phosphate dehydratase: hisB (V6V88_00855).
Step 7: 3-(Imidazol-4-yl)-2-oxopropyl phosphate <=> L-Histidinol phosphate. L-Histidinol phosphate + 2-Oxoglutarate <=> 3-(Imidazol-4-yl)-2-oxopropyl phosphate + L-Glutamate (R03243, EC 2.6.1.9). Catalysed by histidinol-phosphate aminotransferase: hisC (V6V88_00860), hisC (V6V88_07090), hisC (V6V88_08835).
Step 8: L-Histidinol phosphate <=> L-Histidinol. L-Histidinol phosphate + H2O <=> L-Histidinol + Orthophosphate (R03013, EC 3.1.3.15). Catalysed by histidinol-phosphatase: hisN (V6V88_27410).
Step 9: L-Histidinol <=> L-Histidinal. L-Histidinol + NAD+ <=> L-Histidinal + NADH + H+ (R03012, EC 1.1.1.23). Catalysed by histidinol dehydrogenase: hisD (V6V88_00865).
Step 10: L-Histidinal <=> L-Histidine. L-Histidinal + H2O + NAD+ <=> L-Histidine + NADH + H+ (R01163, EC 1.1.1.23). Catalysed by histidinol dehydrogenase: hisD.

Heme biosynthesis, plants and bacteria, glutamate => heme (module M00121, complete in this genome)
Step 1: L-Glutamate <=> L-Glutamyl-tRNA(Glu). tRNA(Glu) + L-Glutamate + ATP <=> L-Glutamyl-tRNA(Glu) + Diphosphate + AMP (R05578, EC 6.1.1.17). Catalysed by glutamyl-tRNA synthetase: gltX (V6V88_02780).
Step 2: L-Glutamyl-tRNA(Glu) <=> (S)-4-Amino-5-oxopentanoate. L-Glutamyl-tRNA(Glu) + NADPH + H+ <=> (S)-4-Amino-5-oxopentanoate + tRNA(Glu) + NADP+ (R04109, EC 1.2.1.70). Catalysed by glutamyl-tRNA reductase: hemA (V6V88_25435).
Step 3: (S)-4-Amino-5-oxopentanoate <=> 5-Aminolevulinate. 5-Aminolevulinate <=> (S)-4-Amino-5-oxopentanoate (R02272, EC 5.4.3.8). Catalysed by glutamate-1-semialdehyde 2,1-aminomutase: hemL (V6V88_02550).
Step 4: 5-Aminolevulinate <=> Porphobilinogen. 2 5-Aminolevulinate <=> Porphobilinogen + 2 H2O (R00036, EC 4.2.1.24). Catalysed by porphobilinogen synthase: hemB (V6V88_27050).
Step 5: Porphobilinogen <=> Hydroxymethylbilane. 4 Porphobilinogen + H2O <=> Hydroxymethylbilane + 4 Ammonia (R00084, EC 2.5.1.61). Catalysed by hydroxymethylbilane synthase: hemC (V6V88_07790).
Step 6: Hydroxymethylbilane <=> Uroporphyrinogen III. Reaction R03165.
Step 7: Uroporphyrinogen III <=> Coproporphyrinogen III. Uroporphyrinogen III <=> Coproporphyrinogen III + 4 CO2 (R03197, EC 4.1.1.37). Catalysed by uroporphyrinogen decarboxylase: hemE (V6V88_01860).
Step 8: Coproporphyrinogen III <=> Protoporphyrinogen IX. Coproporphyrinogen III + Oxygen <=> Protoporphyrinogen IX + 2 CO2 + 2 H2O (R03220, EC 1.3.3.3). Catalysed by coproporphyrinogen III oxidase: hemF (V6V88_08520). Alternatively: Coproporphyrinogen III + 2 S-Adenosyl-L-methionine <=> Protoporphyrinogen IX + 2 CO2 + 2 L-Methionine + 2 5'-Deoxyadenosine (R06895, EC 1.3.98.3). Catalysed by oxygen-independent coproporphyrinogen III oxidase: hemN (V6V88_09245).
Step 9: Protoporphyrinogen IX => Protoporphyrin. Reaction R03222 or R09489 or R12605.
Step 10: Protoporphyrin <=> Heme. Protoporphyrin + Fe2+ <=> Heme + 2 H+ (R00310, EC 4.98.1.1). Catalysed by protoporphyrin/coproporphyrin ferrochelatase: hemH (V6V88_04995).

Shikimate pathway, phosphoenolpyruvate + erythrose-4P => chorismate (module M00022, complete in this genome)
Step 1: Phosphoenolpyruvate + D-Erythrose 4-phosphate <=> 2-Dehydro-3-deoxy-D-arabino-heptonate 7-phosphate. Phosphoenolpyruvate + D-Erythrose 4-phosphate + H2O <=> 2-Dehydro-3-deoxy-D-arabino-heptonate 7-phosphate + Orthophosphate (R01826, EC 2.5.1.54). Catalysed by 3-deoxy-7-phosphoheptulonate synthase: aroG (V6V88_07885).
Step 2: 2-Dehydro-3-deoxy-D-arabino-heptonate 7-phosphate <=> 3-Dehydroquinate. 2-Dehydro-3-deoxy-D-arabino-heptonate 7-phosphate <=> 3-Dehydroquinate + Orthophosphate (R03083, EC 4.2.3.4). Catalysed by 3-dehydroquinate synthase: aroB (V6V88_27000).
Step 3: 3-Dehydroquinate <=> 3-Dehydroshikimate. 3-Dehydroquinate <=> 3-Dehydroshikimate + H2O (R03084, EC 4.2.1.10). Catalysed by 3-dehydroquinate dehydratase II: aroQ (V6V88_02665).
Step 4: 3-Dehydroshikimate <=> Shikimate. Shikimate + NADP+ <=> 3-Dehydroshikimate + NADPH + H+ (R02413, EC 1.1.1.25). Catalysed by shikimate dehydrogenase: aroE (V6V88_02610).
Step 5: Shikimate <=> Shikimate 3-phosphate. Reaction R02412.
Step 6: Shikimate 3-phosphate <=> 5-O-(1-Carboxyvinyl)-3-phosphoshikimate. Phosphoenolpyruvate + Shikimate 3-phosphate <=> Orthophosphate + 5-O-(1-Carboxyvinyl)-3-phosphoshikimate (R03460, EC 2.5.1.19). Catalysed by 3-phosphoshikimate 1-carboxyvinyltransferase: aroA (V6V88_07100).
Step 7: 5-O-(1-Carboxyvinyl)-3-phosphoshikimate <=> Chorismate. 5-O-(1-Carboxyvinyl)-3-phosphoshikimate <=> Chorismate + Orthophosphate (R01714, EC 4.2.3.5). Catalysed by chorismate synthase: aroC (V6V88_09010).

Ubiquinone biosynthesis, prokaryotes, chorismate (+ polyprenyl-PP) => ubiquinol (module M00117, complete in this genome)
Step 1: Chorismate <=> 4-Hydroxybenzoate. Reaction R01302.
Step 2: 4-Hydroxybenzoate + all-trans-Polyprenyl diphosphate <=> 4-Hydroxy-3-polyprenylbenzoate. all-trans-Polyprenyl diphosphate + 4-Hydroxybenzoate <=> 4-Hydroxy-3-polyprenylbenzoate + Diphosphate (R05000, EC 2.5.1.39). Catalysed by 4-hydroxybenzoate polyprenyltransferase: ubiA (V6V88_26845).
Step 3: 4-Hydroxy-3-polyprenylbenzoate <=> 2-Polyprenylphenol. 2-Polyprenylphenol + CO2 <=> 4-Hydroxy-3-polyprenylbenzoate (R04985, EC 4.1.1.98). Catalysed by 4-hydroxy-3-polyprenylbenzoate decarboxylase: ubiD (V6V88_21040).
Step 4: 2-Polyprenylphenol <=> 2-Polyprenyl-6-hydroxyphenol. Reaction R08768.
Step 5: 2-Polyprenyl-6-hydroxyphenol <=> 2-Polyprenyl-6-methoxyphenol. 2-Polyprenyl-6-hydroxyphenol + S-Adenosyl-L-methionine <=> 2-Polyprenyl-6-methoxyphenol + S-Adenosyl-L-homocysteine (R08769, EC 2.1.1.222). Catalysed by 2-polyprenyl-6-hydroxyphenyl methylase / 3-demethylubiquinone-9 3-methyltransferase: ubiG (V6V88_07065).
Step 6: 2-Polyprenyl-6-methoxyphenol <=> 2-Methoxy-6-all-trans-polyprenyl-1,4-benzoquinol. Reaction R12658.
Step 7: 2-Methoxy-6-all-trans-polyprenyl-1,4-benzoquinol <=> 5-Methoxy-2-methyl-3-(all-trans-polyprenyl)benzene-1,4-diol. S-Adenosyl-L-methionine + 2-Methoxy-6-all-trans-polyprenyl-1,4-benzoquinol <=> S-Adenosyl-L-homocysteine + 5-Methoxy-2-methyl-3-(all-trans-polyprenyl)benzene-1,4-diol (R09737, EC 2.1.1.201). Catalysed by demethylmenaquinone methyltransferase / 2-methoxy-6-polyprenyl-1,4-benzoquinol methylase: ubiE (V6V88_02205).
Step 8: 5-Methoxy-2-methyl-3-(all-trans-polyprenyl)benzene-1,4-diol <=> 3-Demethylubiquinol. Reaction R12067.
Step 9: 3-Demethylubiquinol <=> Ubiquinol. S-Adenosyl-L-methionine + 3-Demethylubiquinol <=> S-Adenosyl-L-homocysteine + Ubiquinol (R12657, EC 2.1.1.64). Catalysed by 2-polyprenyl-6-hydroxyphenyl methylase / 3-demethylubiquinone-9 3-methyltransferase: ubiG.

Tryptophan biosynthesis, chorismate => tryptophan (module M00023, complete in this genome)
Step 1: Chorismate <=> Anthranilate. Chorismate + Ammonia <=> Anthranilate + Pyruvate + H2O (R00985, EC 4.1.3.27). Catalysed by anthranilate synthase component I: trpE (V6V88_01715). Alternatively: Chorismate + L-Glutamine <=> Anthranilate + Pyruvate + L-Glutamate (R00986, EC 4.1.3.27). Catalysed by anthranilate synthase component I: trpE.
Step 2: Anthranilate <=> N-(5-Phospho-D-ribosyl)anthranilate. Reaction R01073.
Step 3: N-(5-Phospho-D-ribosyl)anthranilate <=> 1-(2-Carboxyphenylamino)-1-deoxy-D-ribulose 5-phosphate. Reaction R03509.
Step 4: 1-(2-Carboxyphenylamino)-1-deoxy-D-ribulose 5-phosphate <=> Indoleglycerol phosphate. 1-(2-Carboxyphenylamino)-1-deoxy-D-ribulose 5-phosphate <=> Indoleglycerol phosphate + CO2 + H2O (R03508, EC 4.1.1.48). Catalysed by indole-3-glycerol phosphate synthase: trpC (V6V88_01700).
Step 5: Indoleglycerol phosphate <=> L-Tryptophan. L-Serine + Indoleglycerol phosphate <=> L-Tryptophan + D-Glyceraldehyde 3-phosphate + H2O (R02722, EC 4.2.1.20). Catalysed by tryptophan synthase alpha chain: trpA (V6V88_06205).

Glyoxylate cycle (module M00012, complete in this genome)
Step 1: Acetyl-CoA + Oxaloacetate <=> Citrate. Citrate + CoA <=> Acetyl-CoA + H2O + Oxaloacetate (R00351, EC 2.3.3.5). Catalysed by 2-methylcitrate synthase: prpC (V6V88_06665).
Step 2: Citrate <=> cis-Aconitate. Citrate <=> cis-Aconitate + H2O (R01325, EC 4.2.1.3). Catalysed by aconitate hydratase 2 / 2-methylisocitrate dehydratase: acnB (V6V88_18005); aconitate hydratase A / 2-methylisocitrate dehydratase: acnA (V6V88_18030).
Step 3: cis-Aconitate <=> Isocitrate. Isocitrate <=> cis-Aconitate + H2O (R01900, EC 4.2.1.3). Catalysed by aconitate hydratase 2 / 2-methylisocitrate dehydratase: acnB; aconitate hydratase A / 2-methylisocitrate dehydratase: acnA.
Step 4: Isocitrate <=> Glyoxylate. Isocitrate <=> Succinate + Glyoxylate (R00479, EC 4.1.3.1). Catalysed by isocitrate/methylisocitrate lyase: aceA (V6V88_17740).
Step 5: Acetyl-CoA + Glyoxylate => (S)-Malate. Reaction R00472 or R00473 then R10612.
Step 6: (S)-Malate <=> Oxaloacetate. Reaction R00342.

Leucine biosynthesis, 2-oxoisovalerate => 2-oxoisocaproate (module M00432, complete in this genome)
Step 1: 3-Methyl-2-oxobutanoic acid + Acetyl-CoA <=> alpha-Isopropylmalate. alpha-Isopropylmalate + CoA <=> Acetyl-CoA + 3-Methyl-2-oxobutanoic acid + H2O (R01213, EC 2.3.3.13). Catalysed by 2-isopropylmalate synthase: leuA (V6V88_00615).
Step 2: alpha-Isopropylmalate <=> (2R,3S)-3-Isopropylmalate. alpha-Isopropylmalate <=> 2-Isopropylmaleate + H2O (R03968, EC 4.2.1.33). Catalysed by 3-isopropylmalate/(R)-2-methylmalate dehydratase large subunit: leuC (V6V88_09060); 3-isopropylmalate/(R)-2-methylmalate dehydratase small subunit: leuD (V6V88_26425). Then: (2R,3S)-3-Isopropylmalate <=> 2-Isopropylmaleate + H2O (R04001, EC 4.2.1.33). Catalysed by 3-isopropylmalate/(R)-2-methylmalate dehydratase large subunit: leuC; 3-isopropylmalate/(R)-2-methylmalate dehydratase small subunit: leuD.
Step 3: (2R,3S)-3-Isopropylmalate => 4-Methyl-2-oxopentanoate. (2R,3S)-3-Isopropylmalate + NAD+ <=> (2S)-2-Isopropyl-3-oxosuccinate + NADH + H+ (R04426, EC 1.1.1.85). Catalysed by 3-isopropylmalate dehydrogenase: leuB (V6V88_09070), V6V88_24360. Then: 4-Methyl-2-oxopentanoate + CO2 <=> (2S)-2-Isopropyl-3-oxosuccinate (R01652). Non-enzymatic.

Phenylalanine biosynthesis, chorismate => phenylpyruvate => phenylalanine (module M00024, complete in this genome)
Step 1: Chorismate <=> Prephenate (R01715, EC 5.4.99.5). Catalysed by chorismate mutase / prephenate dehydratase: pheA (V6V88_07085).
Step 2: Prephenate <=> Phenylpyruvate. Prephenate <=> Phenylpyruvate + H2O + CO2 (R01373, EC 4.2.1.51). Catalysed by chorismate mutase / prephenate dehydratase: pheA.
Step 3: Phenylpyruvate <=> L-Phenylalanine. L-Phenylalanine + 2-Oxoglutarate <=> Phenylpyruvate + L-Glutamate (R00694, EC 2.6.1.9). Catalysed by histidinol-phosphate aminotransferase: hisC.

dTDP-L-Rha biosynthesis, Glc-1P => dTDP-L-Rha (module M00793, complete in this genome)
Step 1: D-Glucose 1-phosphate <=> dTDP-glucose. dTTP + D-Glucose 1-phosphate <=> Diphosphate + dTDP-glucose (R02328, EC 2.7.7.24). Catalysed by glucose-1-phosphate thymidylyltransferase: rfbA (V6V88_26770).
Step 2: dTDP-glucose <=> dTDP-4-oxo-6-deoxy-D-glucose. dTDP-glucose <=> dTDP-4-oxo-6-deoxy-D-glucose + H2O (R06513, EC 4.2.1.46). Catalysed by dTDP-glucose 4,6-dehydratase: rfbB (V6V88_26775).
Step 3: dTDP-4-oxo-6-deoxy-D-glucose <=> dTDP-4-dehydro-beta-L-rhamnose. Reaction R06514.
Step 4: dTDP-4-dehydro-beta-L-rhamnose <=> dTDP-L-rhamnose. Reaction R02777.

C5 isoprenoid biosynthesis, non-mevalonate pathway (module M00096, partly present)
Step 1: D-Glyceraldehyde 3-phosphate + Pyruvate <=> 1-Deoxy-D-xylulose 5-phosphate. Pyruvate + D-Glyceraldehyde 3-phosphate <=> 1-Deoxy-D-xylulose 5-phosphate + CO2 (R05636, EC 2.2.1.7). Catalysed by 1-deoxy-D-xylulose-5-phosphate synthase: dxs (V6V88_07570).
Step 2: 1-Deoxy-D-xylulose 5-phosphate <=> 2-C-Methyl-D-erythritol 4-phosphate. Reaction R05688.
Step 3: 2-C-Methyl-D-erythritol 4-phosphate <=> 4-(Cytidine 5'-diphospho)-2-C-methyl-D-erythritol. 2-C-Methyl-D-erythritol 4-phosphate + CTP <=> 4-(Cytidine 5'-diphospho)-2-C-methyl-D-erythritol + Diphosphate (R05633, EC 2.7.7.60). Catalysed by 2-C-methyl-D-erythritol 4-phosphate cytidylyltransferase: ispD (V6V88_05980).
Step 4: 4-(Cytidine 5'-diphospho)-2-C-methyl-D-erythritol <=> 2-Phospho-4-(cytidine 5'-diphospho)-2-C-methyl-D-erythritol. 4-(Cytidine 5'-diphospho)-2-C-methyl-D-erythritol + ATP <=> 2-Phospho-4-(cytidine 5'-diphospho)-2-C-methyl-D-erythritol + ADP (R05634, EC 2.7.1.148). Catalysed by 4-diphosphocytidyl-2-C-methyl-D-erythritol kinase: ispE (V6V88_23480).
Step 5: 2-Phospho-4-(cytidine 5'-diphospho)-2-C-methyl-D-erythritol <=> 2-C-Methyl-D-erythritol 2,4-cyclodiphosphate. 2-Phospho-4-(cytidine 5'-diphospho)-2-C-methyl-D-erythritol <=> 2-C-Methyl-D-erythritol 2,4-cyclodiphosphate + CMP (R05637, EC 4.6.1.12). Catalysed by 2-C-methyl-D-erythritol 2,4-cyclodiphosphate synthase: ispF (V6V88_05985).
Step 6: 2-C-Methyl-D-erythritol 2,4-cyclodiphosphate <=> 1-Hydroxy-2-methyl-2-butenyl 4-diphosphate. 2-C-Methyl-D-erythritol 2,4-cyclodiphosphate + 2 Reduced ferredoxin <=> 1-Hydroxy-2-methyl-2-butenyl 4-diphosphate + H2O + 2 Oxidized ferredoxin (R08689, EC 1.17.7.1). Catalysed by (E)-4-hydroxy-3-methylbut-2-enyl-diphosphate synthase: ispG (V6V88_08810). Alternatively: 1-Hydroxy-2-methyl-2-butenyl 4-diphosphate + H2O + Oxidized flavodoxin <=> 2-C-Methyl-D-erythritol 2,4-cyclodiphosphate + Reduced flavodoxin (R10859, EC 1.17.7.3). Catalysed by (E)-4-hydroxy-3-methylbut-2-enyl-diphosphate synthase: ispG.
Step 7: 1-Hydroxy-2-methyl-2-butenyl 4-diphosphate <=> Isopentenyl diphosphate. 1-Hydroxy-2-methyl-2-butenyl 4-diphosphate + 2 Reduced ferredoxin + 2 H+ <=> Isopentenyl diphosphate + 2 Oxidized ferredoxin + H2O (R05884, EC 1.17.7.4). Catalysed by 4-hydroxy-3-methylbut-2-en-1-yl diphosphate reductase: ispH (V6V88_07355).
Step 8: Isopentenyl diphosphate <=> Dimethylallyl diphosphate. Reaction R01123.

Siroheme biosynthesis, glutamyl-tRNA => siroheme (module M00846, partly present)
Step 1: L-Glutamyl-tRNA(Glu) <=> (S)-4-Amino-5-oxopentanoate. Reaction R04109 (hemA), as in step 2 of module M00121.
Step 2: (S)-4-Amino-5-oxopentanoate <=> 5-Aminolevulinate. Reaction R02272 (hemL), as in step 3 of module M00121.
Step 3: 5-Aminolevulinate <=> Porphobilinogen. Reaction R00036 (hemB), as in step 4 of module M00121.
Step 4: Porphobilinogen <=> Hydroxymethylbilane. Reaction R00084 (hemC), as in step 5 of module M00121.
Step 5: Hydroxymethylbilane <=> Uroporphyrinogen III. Reaction R03165.
Step 6: Uroporphyrinogen III <=> Precorrin 2. 2 S-Adenosyl-L-methionine + Uroporphyrinogen III <=> 2 S-Adenosyl-L-homocysteine + Precorrin 2 (R03194, EC 2.1.1.107). Catalysed by uroporphyrin-III C-methyltransferase / precorrin-2 dehydrogenase / sirohydrochlorin ferrochelatase: cysG (V6V88_21095); uroporphyrin-III C-methyltransferase: cobA (V6V88_15790).
Step 7: Precorrin 2 <=> Sirohydrochlorin. Precorrin 2 + NAD+ <=> Sirohydrochlorin + NADH + H+ (R03947, EC 1.3.1.76). Catalysed by uroporphyrin-III C-methyltransferase / precorrin-2 dehydrogenase / sirohydrochlorin ferrochelatase: cysG.
Step 8: Sirohydrochlorin <=> Siroheme. Siroheme + 2 H+ <=> Fe2+ + Sirohydrochlorin (R02864, EC 4.99.1.4). Catalysed by uroporphyrin-III C-methyltransferase / precorrin-2 dehydrogenase / sirohydrochlorin ferrochelatase: cysG.

Lysine biosynthesis, DAP aminotransferase pathway, aspartate => lysine (module M00527, partly present)
Step 1: L-Aspartate <=> 4-Phospho-L-aspartate. Reaction R00480.
Step 2: 4-Phospho-L-aspartate <=> L-Aspartate 4-semialdehyde. L-Aspartate 4-semialdehyde + Orthophosphate + NADP+ <=> 4-Phospho-L-aspartate + NADPH + H+ (R02291, EC 1.2.1.11). Catalysed by aspartate-semialdehyde dehydrogenase: asd (V6V88_09075).
Step 3: L-Aspartate 4-semialdehyde <=> (2S,4S)-4-Hydroxy-2,3,4,5-tetrahydrodipicolinate. L-Aspartate 4-semialdehyde + Pyruvate <=> (2S,4S)-4-Hydroxy-2,3,4,5-tetrahydrodipicolinate + H2O (R10147, EC 4.3.3.7). Catalysed by 4-hydroxy-tetrahydrodipicolinate synthase: V6V88_06230.
Step 4: (2S,4S)-4-Hydroxy-2,3,4,5-tetrahydrodipicolinate <=> 2,3,4,5-Tetrahydrodipicolinate. 2,3,4,5-Tetrahydrodipicolinate + NAD+ + H2O <=> (2S,4S)-4-Hydroxy-2,3,4,5-tetrahydrodipicolinate + NADH + H+ (R04198, EC 1.17.1.8). Catalysed by 4-hydroxy-tetrahydrodipicolinate reductase: dapB (V6V88_04965). Alternatively: 2,3,4,5-Tetrahydrodipicolinate + NADP+ + H2O <=> (2S,4S)-4-Hydroxy-2,3,4,5-tetrahydrodipicolinate + NADPH + H+ (R04199, EC 1.17.1.8). Catalysed by 4-hydroxy-tetrahydrodipicolinate reductase: dapB.
Step 5: 2,3,4,5-Tetrahydrodipicolinate <=> LL-2,6-Diaminoheptanedioate. Reaction R07613.
Step 6: LL-2,6-Diaminoheptanedioate <=> meso-2,6-Diaminoheptanedioate (R02735, EC 5.1.1.7). Catalysed by diaminopimelate epimerase: dapF (V6V88_26505).
Step 7: meso-2,6-Diaminoheptanedioate <=> L-Lysine. meso-2,6-Diaminoheptanedioate <=> L-Lysine + CO2 (R00451, EC 4.1.1.20). Catalysed by diaminopimelate decarboxylase: lysA (V6V88_16655), lysA (V6V88_27025).

Trehalose biosynthesis, D-glucose-1P => trehalose (module M00565, partly present)
Step 1: D-Glucose 1-phosphate <=> ADP-glucose. Reaction R00948.
Step 2: ADP-glucose <=> Amylose. ADP-glucose + Amylose <=> ADP + Amylose (R02421, EC 2.4.1.21). Catalysed by starch synthase: glgA (V6V88_13510).
Step 3: Amylose <=> Starch (R02110, EC 2.4.1.18). Catalysed by 1,4-alpha-glucan branching enzyme: glgB (V6V88_13495).
Step 4: Starch <=> Maltodextrin. Starch + n H2O <=> (n+1) Maltodextrin (R11261, EC 3.2.1.68). Catalysed by isoamylase: glgX (V6V88_13490).
Step 5: Maltodextrin <=> 1-alpha-D-[(1->4)-alpha-D-Glucosyl](n-1)-alpha-D-glucopyranoside (R01824, EC 5.4.99.15). Catalysed by (1->4)-alpha-D-glucan 1-alpha-D-glucosylmutase: treY (V6V88_13475).
Step 6: 1-alpha-D-[(1->4)-alpha-D-Glucosyl](n-1)-alpha-D-glucopyranoside <=> alpha,alpha-Trehalose. 1-alpha-D-[(1->4)-alpha-D-Glucosyl](n-1)-alpha-D-glucopyranoside + H2O <=> alpha,alpha-Trehalose + Maltodextrin (R11256, EC 3.2.1.141). Catalysed by maltooligosyltrehalose trehalohydrolase: treZ (V6V88_13485).

Pantothenate biosynthesis, valine/L-aspartate => pantothenate (module M00119, partly present)
Step 1: L-Valine <=> 3-Methyl-2-oxobutanoic acid. Reaction R01214 (V6V88_04850), as in step 5 of module M00019.
Step 2: 3-Methyl-2-oxobutanoic acid <=> 2-Dehydropantoate. Reaction R01226.
Step 3: 2-Dehydropantoate <=> (R)-Pantoate. Reaction R02472.
Step 4: New starting compound: L-Aspartate <=> beta-Alanine. L-Aspartate <=> beta-Alanine + CO2 (R00489, EC 4.1.1.11). Catalysed by aspartate 1-decarboxylase: panD (V6V88_08675).
Step 5: (R)-Pantoate + beta-Alanine <=> Pantothenate. ATP + (R)-Pantoate + beta-Alanine <=> AMP + Diphosphate + Pantothenate (R02473, EC 6.3.2.1). Catalysed by pantoate--beta-alanine ligase: panC (V6V88_02335).

Ornithine-ammonia cycle (module M00978, partly present)
Step 1: Ammonia <=> L-Glutamine. Reaction R00253.
Step 2: L-Glutamine <=> Carbamoyl phosphate. 2 ATP + L-Glutamine + HCO3- + H2O <=> 2 ADP + Orthophosphate + L-Glutamate + Carbamoyl phosphate (R00575, EC 6.3.5.5). Catalysed by carbamoyl-phosphate synthase large subunit: carB (V6V88_20540); carbamoyl-phosphate synthase small subunit: carA (V6V88_20545).
Step 3: Carbamoyl phosphate <=> L-Citrulline. Carbamoyl phosphate + L-Ornithine <=> Orthophosphate + L-Citrulline (R01398, EC 2.1.3.3). Catalysed by ornithine carbamoyltransferase: argF (V6V88_08195).
Step 4: L-Citrulline <=> N-(L-Arginino)succinate. ATP + L-Citrulline + L-Aspartate <=> AMP + Diphosphate + N-(L-Arginino)succinate (R01954, EC 6.3.4.5). Catalysed by argininosuccinate synthase: argG (V6V88_08165).
Step 5: N-(L-Arginino)succinate <=> L-Arginine. Reaction R01086.
Step 6: L-Arginine <=> CO2 + Ammonia. Reaction R13308.

Further reactions
  3-Oxo-OPC8-CoA <=> OPC6-CoA. OPC6-CoA + Acetyl-CoA <=> CoA + 3-Oxo-OPC8-CoA (R07891, EC 2.3.1.16). Catalysed by acetyl-CoA acyltransferase: V6V88_15210.
  3-Oxo-OPC6-CoA <=> OPC4-CoA. OPC4-CoA + Acetyl-CoA <=> CoA + 3-Oxo-OPC6-CoA (R07895, EC 2.3.1.16). Catalysed by acetyl-CoA acyltransferase: V6V88_15210.
  3-Oxo-OPC4-CoA <=> (+)-7-Isojasmonic acid CoA. (+)-7-Isojasmonic acid CoA + Acetyl-CoA <=> CoA + 3-Oxo-OPC4-CoA (R07899, EC 2.3.1.16). Catalysed by acetyl-CoA acyltransferase: V6V88_15210.
  Geranylgeranyl diphosphate <=> Prephytoene diphosphate. 2 Geranylgeranyl diphosphate <=> Diphosphate + Prephytoene diphosphate (R02065, EC 2.5.1.32). Catalysed by 15-cis-phytoene synthase: hpnD (V6V88_16765).
  Prephytoene diphosphate <=> 15-cis-Phytoene. Prephytoene diphosphate <=> Diphosphate + 15-cis-Phytoene (R04218, EC 2.5.1.32). Catalysed by 15-cis-phytoene synthase: hpnD.
  Acetyl-CoA <=> Acetoacetyl-CoA. 2 Acetyl-CoA <=> CoA + Acetoacetyl-CoA (R00238, EC 2.3.1.16, 2.3.1.9). Catalysed by acetyl-CoA C-acetyltransferase: V6V88_00485; acetyl-CoA acyltransferase: V6V88_15210.
  2-Phosphoglycolate <=> Glycolate. 2-Phosphoglycolate + H2O <=> Glycolate + Orthophosphate (R01334, EC 3.1.3.18). Catalysed by phosphoglycolate phosphatase: V6V88_01720, V6V88_03835.
  Glycolate + Oxygen <=> Glyoxylate + Hydrogen peroxide (R00475, EC 1.1.3.15). Catalysed by glycolate dehydrogenase FAD-binding subunit: glcE (V6V88_07900); glycolate dehydrogenase iron-sulfur subunit: glcF (V6V88_07905).
  Glycine <=> L-Serine. 5,10-Methylenetetrahydrofolate + Glycine + H2O <=> Tetrahydrofolate + L-Serine (R00945, EC 2.1.2.1). Catalysed by glycine hydroxymethyltransferase: glyA (V6V88_02900).
  Glycine <=> Ammonia. Glycine + Tetrahydrofolate + NAD+ <=> 5,10-Methylenetetrahydrofolate + Ammonia + CO2 + NADH + H+ (R01221, EC 1.4.1.27). Catalysed by glycine cleavage system P protein (glycine dehydrogenase): gcvP (V6V88_23735); glycine cleavage system T protein (aminomethyltransferase): gcvT (V6V88_23745); glycine cleavage system H protein: gcvH (V6V88_23740).
  GTP <=> 2,5-Diamino-6-(5-phospho-D-ribosylamino)pyrimidin-4(3H)-one. GTP + 4 H2O <=> Formate + 2,5-Diamino-6-(5-phospho-D-ribosylamino)pyrimidin-4(3H)-one + 2 Orthophosphate (R00425, EC 3.5.4.25). Catalysed by GTP cyclohydrolase II: ribA (V6V88_13900); 3,4-dihydroxy 2-butanone 4-phosphate synthase / GTP cyclohydrolase II: ribBA (V6V88_23340).
